Sulfur metabolism in Thermobaculum terrenum ATCC BAA-798
Subsystem of KBase model GCF_000025005.1, a genome-scale metabolic model of Thermobaculum terrenum ATCC BAA-798. It holds 3 reactions and 2 genes.
The model file names no subsystems; reactions are grouped by the subsystem or pathway that their identifiers have in BiGG, VMH, KEGG or MetaCyc, so a group may be only a fragment of its pathway.

- APS + trdrd -> AMP + H+ + Sulfite + trdox in the cytosol. AMP,sulfite:thioredoxin-disulfide oxidoreductase(adenosine-5'-phosphosulfate-forming) (EC 1.8.4.10), encoded by TTER_RS00185.
- 3-phosphoadenylylsulfate + trdrd -> Adenosine 3-5-bisphosphate + H+ + Sulfite + trdox in the cytosol. adenosine 3',5'-bisphosphate,sulfite:oxidized-thioredoxin oxidoreductase (3'-phosphoadenosine-5'-phosphosulfate -forming) (EC 1.8.4.8), encoded by TTER_RS00185.
- O2 + FMNH2 + methanesulfonate -> H2O + FMN + Formaldehyde + H+ + Sulfite in the cytosol. FMNH2-dependent monooxygenase (methanesulfonate) (EC 1.14.14.34), encoded by TTER_RS11290.

Genes: TTER_RS00185, TTER_RS11290